One subsystem of No description (dengxiao01/model_contorl), a genome-scale metabolic model of Gallus gallus: 3 reactions and 5 genes.
The model file names no subsystems; reactions are grouped by the subsystem or pathway that their identifiers have in BiGG, VMH, KEGG or MetaCyc, so a group may be only a fragment of its pathway.

1. mnxr195422c1c2
   D-glucose [generic compartment 1] <-> D-glucose [generic compartment 2]
   Genes: SLC2A1;GLUT1 or SLC2A2;GLUT2 or SLC2A3;GLUT3

2. mnxr95108c1c2
   7-dehydrocholesterol [generic compartment 1] <-> 7-dehydrocholesterol [generic compartment 2]
   Genes: SCP2

3. mnxr96700c1c2
   cholesterol [generic compartment 1] <-> cholesterol [generic compartment 2]
   Genes: STAR

Subsystem: Transport, extracellular